L_lactis_NZ9000 (DriesClose/Validation-PaRMMoSaHN): melatonin degradation II
Organism: an organism or community that the file does not name
18 reactions and 1 gene.

1. Tryptamine:oxygen oxidoreductase(deaminating)(flavin-containing), EC 1.4.3.4, 1.4.3.9
   H2O + O2 + Tryptamine -> NH3 + H2O2 + Indoleacetaldehyde  (cytosol)
   Genes: KDHFCO_01795

2. Tyramine:oxygen oxidoreductase(deaminating)(flavin-containing), EC 1.4.3.4, 1.4.3.9
   H2O + O2 + Tyramine -> NH3 + H2O2 + 4-Hydroxyphenylacetaldehyde  (cytosol)
   Genes: KDHFCO_01795

3. Aminoacetone:oxygen oxidoreductase(deaminating)(flavin-containing), EC 1.4.3.4, 1.4.3.9
   H2O + O2 + Aminoacetone -> NH3 + H2O2 + 2-Oxopropanal  (cytosol)
   Genes: KDHFCO_01795

4. 4-[(1R)-2-Amino-1-hydroxyethyl]-1,2-benzenediol:oxygen oxidoreductase(deaminating)(flavin-containing), EC 1.4.3.4, 1.4.3.9
   H2O + O2 + Arterenol -> NH3 + H2O2 + 3,4-Dihydroxymandelaldehyde  (cytosol)
   Genes: KDHFCO_01795

5. Phenethylamine:oxygen oxidoreductase (deaminating), EC 1.4.3.4, 1.4.3.9
   H2O + O2 + Phenethylamine -> NH3 + H2O2 + alpha-Tolualdehyde  (cytosol)
   Genes: KDHFCO_01795

6. 5-Hydroxytryptamine:oxygen oxidoreductase(deaminating)(flavin-containing), EC 1.4.3.4, 1.4.3.9
   H2O + O2 + Serotonin -> NH3 + H2O2 + 5-Hydroxyindoleacetaldehyde  (cytosol)
   Genes: KDHFCO_01795

7. 4-[(1R)-1-Hydroxy-2-(methylamino)ethyl]-1,2-benzenediol:oxygen oxidoreductase(deaminating)(flavin-containing), EC 1.4.3.4, 1.4.3.9
   H2O + O2 + L-Adrenaline -> H2O2 + Methanamine + 3,4-Dihydroxymandelaldehyde  (cytosol)
   Genes: KDHFCO_01795

8. N-Acetylputrescine:oxygen oxidoreductase(deaminating)(flavin-containing), EC 1.4.3.4, 1.4.3.9
   H2O + O2 + N-Acetylputrescine -> NH3 + H2O2 + N4-Acetylaminobutanal  (cytosol)
   Genes: KDHFCO_01795

9. 4-(2-Aminoethyl)-1,2-benzenediol:oxygen oxidoreductase(deaminating)(flavin-containing), EC 1.4.3.4, 1.4.3.9
   H2O + O2 + Dopamine -> NH3 + H2O2 + Protocatechuatealdehyde  (cytosol)
   Genes: KDHFCO_01795

10. N-Methylhistamine:oxygen oxidoreductase (deaminating) (copper-containing), EC 1.4.3.4, 1.4.3.9
   H2O + O2 + 3-Methylhistamine -> NH3 + H2O2 + Methylimidazoleacetaldehyde  (cytosol)
   Genes: KDHFCO_01795

11. 3-Methoxytyramine:oxygen oxidoreductase (deaminating) (copper-containing), EC 1.4.3.4, 1.4.3.9
   H2O + O2 + 3-Methoxytyramine -> NH3 + H2O2 + 3-Methoxy-4-hydroxyphenylacetaldehyde  (cytosol)
   Genes: KDHFCO_01795

12. L-Normetanephrine:oxygen oxidoreductase (deaminating) (copper-containing), EC 1.4.3.4, 1.4.3.9
   H2O + O2 + L-Normetanephrine -> NH3 + H2O2 + 3-Methoxy-4-hydroxyphenylglycolaldehyde  (cytosol)
   Genes: KDHFCO_01795

13. L-Metanephrine:oxygen oxidoreductase (deaminating) (flavin-containing), EC 1.4.3.4, 1.4.3.9
   H2O + O2 + L-Metanephrine -> H2O2 + Methanamine + 3-Methoxy-4-hydroxyphenylglycolaldehyde  (cytosol)
   Genes: KDHFCO_01795

14. 3-Hydroxykynurenamine:oxygen oxidoreductase(deaminating)(flavin-containing), EC 1.4.3.4, 1.4.3.9
   O2 + 3-Hydroxykynurenamine -> NH3 + H2O2 + Quinoline-4,8-diol  (cytosol)
   Genes: KDHFCO_01795

15. 5-Hydroxykynurenamine:oxygen oxidoreductase(deaminating)(flavin-containing), EC 1.4.3.4, 1.4.3.9
   O2 + 5-Hydroxykynurenamine -> NH3 + H2O2 + Quinoline-4,6-diol  (cytosol)
   Genes: KDHFCO_01795

16. didemethylcitalopram:oxygen oxidoreductase(deaminating)(flavin-containing), EC 1.4.3.4, 1.4.3.9
   H2O + O2 + Didemethylcitalopram -> NH3 + H2O2 + Citalopram aldehyde  (cytosol)
   Genes: KDHFCO_01795

17. Citalopram:oxygen oxidoreductase(deaminating)(flavin-containing), EC 1.4.3.4, 1.4.3.9
   H2O + O2 + Citalopram -> H2O2 + Citalopram aldehyde + (CH3)2NH  (cytosol)
   Genes: KDHFCO_01795

18. Demethylcitalopram:oxygen oxidoreductase(deaminating)(flavin-containing), EC 1.4.3.4, 1.4.3.9
   H2O + O2 + Demethylcitalopram -> H2O2 + Methanamine + Citalopram aldehyde  (cytosol)
   Genes: KDHFCO_01795